One subsystem of AGORA2 Helicobacter pylori Hp M9, a genome-scale metabolic model of Helicobacter pylori Hp M9, version 2.01: 7 reactions and 6 genes.
Reactions are grouped by the subsystem they have in other AGORA2 strains.

reaction | equation | compartment | EC | gene rule | PMID
ATP:2-deoxy-5-hydroxymethylcytidine-5-diphosphate phosphotransferase | 2-Deoxy-5-hydroxymethylcytidine-5-diphosphate + ATP ⇌ 2-Deoxy-5-hydroxymethylcytidine-5-triphosphate + ADP | cytoplasm | - | WP_000813746.1 | -
Cytidine Deaminase | Cytidine + H2O + H+ → Ammonium + Uridine | cytoplasm | 3.5.4.5 | AYS56_RS03325 | -
Deoxycytidine Deaminase | Deoxycytidine + H2O + H+ → Deoxyuridine + Ammonium | cytoplasm | 3.5.4.5 | AYS56_RS03325 | -
DUTP Diphosphatase | dUTP + H2O → dUMP + H+ + Diphosphate | cytoplasm | 3.6.1.-, 3.6.1.23, 3.6.1.9 | WP_000694134.1 or AYS56_RS04760 | -
5-Nucleotidase (dUMP) | dUMP + H2O → Deoxyuridine + phosphate | cytoplasm | 3.1.3.5, 3.1.3.89 | AYS56_RS05085 | -
5, 6-Dihydrouracil:NAD+ Oxidoreductase | 5,6-dihydrouracil + NAD+ → H+ + NADH + uracil | cytoplasm | 1.3.1.1 | WP_000643513.1 | -
5, 6-Dihydrothymine:NAD+ Oxidoreductase | H+ + NADH + Thymine → 5,6-dihydrothymine + NAD+ | cytoplasm | 1.3.1.1 | WP_000643513.1 | -

Subsystem: Pyrimidine catabolism